Generic genome-scale metabolic model of Homo sapiens (QuantitativeBiology/ai-hackathon-humangem): Carnitine shuttle (mitochondrial)
Organism: Homo sapiens
112 reactions and 7 genes.

- CoA + O-butanoylcarnitine <=> butyryl-CoA + L-carnitine in the mitochondria. carnitine O-acetyltransferase (O-butanoylcarnitine) (EC 2.3.1.7), encoded by CRAT or CPT2. PMID 12133002, 4475632, 5810070. MetaNetX MNXR186586.
- L-carnitine [cytosol] + O-butanoylcarnitine [mitochondria] <=> L-carnitine [mitochondria] + O-butanoylcarnitine [cytosol]. solute carrier (L-carnitine), encoded by SLC25A20. PMID 14598172, 18406340, 6361812, 8132483, 1735445, 1988962, 2351134, 2355017, 7892212. MetaNetX MNXR163370.
- L-carnitine [mitochondria] + L-octanoylcarnitine [cytosol] <=> L-carnitine [cytosol] + L-octanoylcarnitine [mitochondria]. solute carrier (L-carnitine), encoded by SLC25A20. PMID 14598172, 18406340, 6361812, 8132483, 1735445, 1988962, 2351134, 2355017, 7892212. MetaNetX MNXR105416.
- L-carnitine [cytosol] + O-propanoylcarnitine [mitochondria] <=> L-carnitine [mitochondria] + O-propanoylcarnitine [cytosol]. solute carrier (L-carnitine), encoded by SLC25A20. PMID 14598172, 18406340, 6361812, 8132483, 1735445, 1988962, 2351134, 2355017, 7892212.
- CoA + L-octanoylcarnitine <=> L-carnitine + octanoyl-CoA in the mitochondria. Octanoyl-CoA:L-carnitine O-octanoyltransferase (EC 2.3.1.137), encoded by CROT. PMID 1735445, 1988962, 2355017, 6361812, 7892212. Rhea 17177; KEGG R03779; MetaNetX MNXR190756.
- L-carnitine [mitochondria] + O-acetylcarnitine [cytosol] => L-carnitine [cytosol] + O-acetylcarnitine [mitochondria]. solute carrier (L-carnitine), encoded by SLC25A20. PMID 14598172, 18406340, 6361812, 8132483, 1735445, 1988962, 2351134, 2355017, 7892212. MetaNetX MNXR96898.
- dodecanoylcarnitine [mitochondria] + L-carnitine [cytosol] <=> dodecanoylcarnitine [cytosol] + L-carnitine [mitochondria]. solute carrier (dodecanoylcarnitine), encoded by SLC25A20 or SLC22A4. MetaNetX MNXR158542.
- CoA + O-acetylcarnitine <=> acetyl-CoA + L-carnitine in the mitochondria. Acetyl-CoA:carnitine O-acetyltransferase (EC 2.3.1.7), encoded by CRAT or CPT2. PMID 14598172, 2351134, 6361812, 8132483. Rhea 21136; KEGG R02396; MetaNetX MNXR190198.
- CoA + O-propanoylcarnitine <=> L-carnitine + propanoyl-CoA in the mitochondria. carnitine O-acetyltransferase (O-propanoylcarnitine) (EC 2.3.1.7), encoded by CRAT or CPT2. PMID 12133002, 4475632, 5810070. MetaNetX MNXR190750.
- L-carnitine [mitochondria] + malonyl-carnitine [cytosol] => L-carnitine [cytosol] + malonyl-carnitine [mitochondria]. solute carrier (L-carnitine), encoded by SLC22A1 or SLC25A20 or SLC22A4. PMID 14598172, 18406340, 6361812, 8132483, 1735445, 1988962, 2351134, 2355017, 7892212.
- L-carnitine [cytosol] + tridecanoylcarnitine [mitochondria] <=> L-carnitine [mitochondria] + tridecanoylcarnitine [cytosol]. solute carrier (L-carnitine), encoded by SLC25A20 or SLC22A4.
- CoA + malonyl-carnitine <=> L-carnitine + malonyl-CoA in the mitochondria. palmitoyl-CoA:L-carnitine O-palmitoyltransferase (EC 2.3.1.7), encoded by CRAT or CPT2. PMID 1735445, 1988962, 2355017, 6361812, 7892212. MetaNetX MNXR157400.
- CoA + dodecanoylcarnitine <=> lauroyl-CoA + L-carnitine in the mitochondria. carnitine O-acetyltransferase (dodecanoylcarnitine) (EC 2.3.1.7), encoded by CRAT or CPT2. MetaNetX MNXR190348.
- CoA + tridecanoylcarnitine <=> L-carnitine + tridecanoyl-CoA in the mitochondria. carnitine O-acetyltransferase (tridecanoylcarnitine) (EC 2.3.1.7), encoded by CRAT or CPT2.
- L-carnitine [cytosol] + tetradecanoylcarnitine [mitochondria] <=> L-carnitine [mitochondria] + tetradecanoylcarnitine [cytosol]. solute carrier (L-carnitine), encoded by SLC22A1 or SLC25A20 or SLC22A4. MetaNetX MNXR155030.
- CoA + tetradecanoylcarnitine <=> L-carnitine + myristoyl-CoA in the mitochondria. carnitine O-acetyltransferase (tetradecanoylcarnitine) (EC 2.3.1.7), encoded by CRAT or CPT2. MetaNetX MNXR189492.
- L-carnitine [cytosol] + tetradecenoylcarnitine(5) [mitochondria] <=> L-carnitine [mitochondria] + tetradecenoylcarnitine(5) [cytosol]. solute carrier (L-carnitine), encoded by SLC22A1 or SLC25A20 or SLC22A4.
- (9E)-tetradecenoyl-CoA + L-carnitine <=> CoA + tetradecenoylcarnitine(5) in the mitochondria. carnitine O-acetyltransferase ((9E)-tetradecenoyl-CoA) (EC 2.3.1.7), encoded by CRAT or CPT2.
- L-carnitine [cytosol] + tetradecenoylcarnitine(7) [mitochondria] <=> L-carnitine [mitochondria] + tetradecenoylcarnitine(7) [cytosol]. solute carrier (L-carnitine), encoded by SLC22A1 or SLC25A20 or SLC22A4.
- (7Z)-tetradecenoyl-CoA + L-carnitine <=> CoA + tetradecenoylcarnitine(7) in the mitochondria. carnitine O-acetyltransferase ((7Z)-tetradecenoyl-CoA) (EC 2.3.1.7), encoded by CRAT or CPT2.
- L-carnitine [cytosol] + tetradecenoylcarnitine(9) [mitochondria] <=> L-carnitine [mitochondria] + tetradecenoylcarnitine(9) [cytosol]. solute carrier (L-carnitine), encoded by SLC22A1 or SLC25A20 or SLC22A4.
- 5-tetradecenoyl-CoA + L-carnitine <=> CoA + tetradecenoylcarnitine(9) in the mitochondria. carnitine O-acetyltransferase (5-tetradecenoyl-CoA) (EC 2.3.1.7), encoded by CRAT or CPT2.
- L-carnitine [cytosol] + pentadecanoylcarnitine [mitochondria] <=> L-carnitine [mitochondria] + pentadecanoylcarnitine [cytosol]. solute carrier (L-carnitine), encoded by SLC22A1 or SLC25A20 or SLC22A4.
- CoA + pentadecanoylcarnitine <=> L-carnitine + pentadecanoyl-CoA in the mitochondria. carnitine O-acetyltransferase (pentadecanoylcarnitine) (EC 2.3.1.7), encoded by CRAT or CPT2.
- L-carnitine [cytosol] + L-palmitoylcarnitine [mitochondria] <=> L-carnitine [mitochondria] + L-palmitoylcarnitine [cytosol]. solute carrier (L-carnitine), encoded by SLC22A1 or SLC25A20 or SLC22A4. PMID 14598172, 18406340, 6361812, 8132483, 1735445, 1988962, 2351134, 2355017, 7892212, 9399886, 10215651, 15107849, 16729965. MetaNetX MNXR105417.
- CoA + L-palmitoylcarnitine <=> L-carnitine + palmitoyl-CoA in the mitochondria. palmitoyl-CoA:L-carnitine O-palmitoyltransferase (EC 2.3.1.7), encoded by CRAT or CPT2. PMID 1735445, 1988962, 2355017, 6361812, 7892212, 7711730. Rhea 12661; KEGG R01923; MetaNetX MNXR190744.
- hexadecenoylcarnitine(9) [mitochondria] + L-carnitine [cytosol] <=> hexadecenoylcarnitine(9) [cytosol] + L-carnitine [mitochondria]. solute carrier (hexadecenoylcarnitine(9)), encoded by SLC22A1 or SLC25A20 or SLC22A4. MetaNetX MNXR158548.
- 7-hexadecenoyl-CoA + L-carnitine <=> CoA + hexadecenoylcarnitine(9) in the mitochondria. carnitine O-acetyltransferase (7-hexadecenoyl-CoA) (EC 2.3.1.7), encoded by CRAT or CPT2. MetaNetX MNXR158547.
- L-carnitine [cytosol] + palmitoleoyl-carnitine [mitochondria] <=> L-carnitine [mitochondria] + palmitoleoyl-carnitine [cytosol]. solute carrier (L-carnitine), encoded by SLC22A1 or SLC25A20 or SLC22A4. PMID 14598172, 18406340, 6361812, 8132483, 1735445, 1988962, 2351134, 2355017, 7892212.
- CoA + palmitoleoyl-carnitine <=> L-carnitine + palmitoleoyl-CoA in the mitochondria. palmitoyl-CoA:L-carnitine O-palmitoyltransferase (EC 2.3.1.7), encoded by CRAT or CPT2. PMID 1735445, 1988962, 2355017, 6361812, 7892212.
- heptadecanoylcarnitine [mitochondria] + L-carnitine [cytosol] <=> heptadecanoylcarnitine [cytosol] + L-carnitine [mitochondria]. solute carrier (heptadecanoylcarnitine), encoded by SLC25A20 or SLC22A4. MetaNetX MNXR158549.
- CoA + heptadecanoylcarnitine <=> heptadecanoyl-CoA + L-carnitine in the mitochondria. carnitine O-acetyltransferase (heptadecanoylcarnitine) (EC 2.3.1.7), encoded by CRAT or CPT2. MetaNetX MNXR100686.
- heptadecenoylcarnitine(7) [mitochondria] + L-carnitine [cytosol] <=> heptadecenoylcarnitine(7) [cytosol] + L-carnitine [mitochondria]. solute carrier (heptadecenoylcarnitine(7)), encoded by SLC22A1 or SLC25A20 or SLC22A4.
- (10Z)-heptadecenoyl-CoA + L-carnitine <=> CoA + heptadecenoylcarnitine(7) in the mitochondria. carnitine O-acetyltransferase ((10Z)-heptadecenoyl-CoA) (EC 2.3.1.7), encoded by CRAT or CPT2.
- heptadecenoylcarnitine(8) [mitochondria] + L-carnitine [cytosol] <=> heptadecenoylcarnitine(8) [cytosol] + L-carnitine [mitochondria]. solute carrier (heptadecenoylcarnitine(8)), encoded by SLC22A1 or SLC25A20 or SLC22A4.
- 9-heptadecenoyl-CoA + L-carnitine <=> CoA + heptadecenoylcarnitine(8) in the mitochondria. carnitine O-acetyltransferase (9-heptadecenoyl-CoA) (EC 2.3.1.7), encoded by CRAT or CPT2.
- L-carnitine [cytosol] + stearoylcarnitine [mitochondria] <=> L-carnitine [mitochondria] + stearoylcarnitine [cytosol]. solute carrier (L-carnitine), encoded by SLC25A20 or SLC22A4. PMID 10215651, 15107849, 16729965.
- CoA + stearoylcarnitine <=> L-carnitine + stearoyl-CoA in the mitochondria. carnitine O-acetyltransferase (stearoylcarnitine) (EC 2.3.1.7), encoded by CRAT or CPT2.
- L-carnitine [cytosol] + octadecenoylcarnitine(5) [mitochondria] <=> L-carnitine [mitochondria] + octadecenoylcarnitine(5) [cytosol]. solute carrier (L-carnitine), encoded by SLC22A1 or SLC25A20 or SLC22A4.
- (13Z)-octadecenoyl-CoA + L-carnitine <=> CoA + octadecenoylcarnitine(5) in the mitochondria. carnitine O-acetyltransferase ((13Z)-octadecenoyl-CoA) (EC 2.3.1.7), encoded by CRAT or CPT2.
- L-carnitine [cytosol] + (11Z)-octadecenoylcarnitine [mitochondria] <=> L-carnitine [mitochondria] + (11Z)-octadecenoylcarnitine [cytosol]. solute carrier (L-carnitine), encoded by SLC22A1 or SLC25A20 or SLC22A4.
- CoA + (11Z)-octadecenoylcarnitine <=> cis-vaccenoyl-CoA + L-carnitine in the mitochondria. carnitine O-acetyltransferase (octadecenoylcarnitine(7)) (EC 2.3.1.7), encoded by CRAT or CPT2.
- L-carnitine [cytosol] + L-oleoylcarnitine [mitochondria] <=> L-carnitine [mitochondria] + L-oleoylcarnitine [cytosol]. solute carrier (L-carnitine), encoded by SLC22A1 or SLC25A20 or SLC22A4. PMID 14598172, 18406340, 6361812, 8132483, 1735445, 1988962, 2351134, 2355017, 7892212.
- CoA + L-oleoylcarnitine <=> L-carnitine + oleoyl-CoA in the mitochondria. carnitine O-acetyltransferase (L-oleoylcarnitine) (EC 2.3.1.7), encoded by CRAT or CPT2. PMID 1735445, 1988962, 2355017, 6361812, 7892212.
- (9E)-octadecenoylcarnitine [cytosol] + L-carnitine [mitochondria] <=> (9E)-octadecenoylcarnitine [mitochondria] + L-carnitine [cytosol]. solute carrier ((9E)-octadecenoylcarnitine), encoded by SLC22A1 or SLC25A20 or SLC22A4. MetaNetX MNXR158557.
- (9E)-octadecenoyl-CoA + L-carnitine <=> (9E)-octadecenoylcarnitine + CoA in the mitochondria. carnitine O-acetyltransferase ((9E)-octadecenoyl-CoA) (EC 2.3.1.7), encoded by CRAT or CPT2.
- L-carnitine [cytosol] + (7Z)-octadecenoylcarnitine [mitochondria] <=> L-carnitine [mitochondria] + (7Z)-octadecenoylcarnitine [cytosol]. solute carrier (L-carnitine), encoded by SLC22A1 or SLC25A20 or SLC22A4.
- (7Z)-octadecenoyl-CoA + L-carnitine <=> CoA + (7Z)-octadecenoylcarnitine in the mitochondria. carnitine O-acetyltransferase ((7Z)-octadecenoyl-CoA) (EC 2.3.1.7), encoded by CRAT or CPT2.
- (6Z,9Z)-octadecadienoylcarnitine [cytosol] + L-carnitine [mitochondria] <=> (6Z,9Z)-octadecadienoylcarnitine [mitochondria] + L-carnitine [cytosol]. solute carrier ((6Z,9Z)-octadecadienoylcarnitine), encoded by SLC22A1 or SLC25A20 or SLC22A4. MetaNetX MNXR158560.
- (6Z,9Z)-octadecadienoyl-CoA + L-carnitine <=> (6Z,9Z)-octadecadienoylcarnitine + CoA in the mitochondria. carnitine O-acetyltransferase ((6Z,9Z)-octadecadienoyl-CoA) (EC 2.3.1.7), encoded by CRAT or CPT2.
- L-carnitine [cytosol] + nonadecanoylcarnitine [mitochondria] <=> L-carnitine [mitochondria] + nonadecanoylcarnitine [cytosol]. solute carrier (L-carnitine), encoded by SLC25A20 or SLC22A4.
- CoA + nonadecanoylcarnitine <=> L-carnitine + nonadecanoyl-CoA in the mitochondria. carnitine O-acetyltransferase (nonadecanoylcarnitine) (EC 2.3.1.7), encoded by CRAT or CPT2.
- eicosanoylcarnitine [mitochondria] + L-carnitine [cytosol] <=> eicosanoylcarnitine [cytosol] + L-carnitine [mitochondria]. solute carrier (eicosanoylcarnitine), encoded by SLC22A1 or SLC25A20 or SLC22A4.
- CoA + eicosanoylcarnitine <=> eicosanoyl-CoA + L-carnitine in the mitochondria. carnitine O-acetyltransferase (eicosanoylcarnitine) (EC 2.3.1.7), encoded by CRAT or CPT2.
- eicosenoylcarnitine(7) [mitochondria] + L-carnitine [cytosol] <=> eicosenoylcarnitine(7) [cytosol] + L-carnitine [mitochondria]. solute carrier (eicosenoylcarnitine(7)), encoded by SLC22A1 or SLC25A20 or SLC22A4.
- (13Z)-eicosenoyl-CoA + L-carnitine <=> CoA + eicosenoylcarnitine(7) in the mitochondria. carnitine O-acetyltransferase ((13Z)-eicosenoyl-CoA) (EC 2.3.1.7), encoded by CRAT or CPT2.
- eicosenoylcarnitine(9) [mitochondria] + L-carnitine [cytosol] <=> eicosenoylcarnitine(9) [cytosol] + L-carnitine [mitochondria]. solute carrier (eicosenoylcarnitine(9)), encoded by SLC22A1 or SLC25A20 or SLC22A4.
- (11Z)-eicosenoyl-CoA + L-carnitine <=> CoA + eicosenoylcarnitine(9) in the mitochondria. carnitine O-acetyltransferase ((11Z)-eicosenoyl-CoA) (EC 2.3.1.7), encoded by CRAT or CPT2.
- eicosenoylcarnitine(11) [mitochondria] + L-carnitine [cytosol] <=> eicosenoylcarnitine(11) [cytosol] + L-carnitine [mitochondria]. solute carrier (eicosenoylcarnitine(11)), encoded by SLC22A1 or SLC25A20 or SLC22A4.
- 9-eicosenoyl-CoA + L-carnitine <=> CoA + eicosenoylcarnitine(11) in the mitochondria. carnitine O-acetyltransferase (9-eicosenoyl-CoA) (EC 2.3.1.7), encoded by CRAT or CPT2.
- (8Z,11Z)-eicosadienoylcarnitine [cytosol] + L-carnitine [mitochondria] <=> (8Z,11Z)-eicosadienoylcarnitine [mitochondria] + L-carnitine [cytosol]. solute carrier ((8Z,11Z)-eicosadienoylcarnitine), encoded by SLC22A1 or SLC25A20 or SLC22A4.
- (8Z,11Z)-eicosadienoyl-CoA + L-carnitine <=> (8Z,11Z)-eicosadienoylcarnitine + CoA in the mitochondria. carnitine O-acetyltransferase ((8Z,11Z)-eicosadienoyl-CoA) (EC 2.3.1.7), encoded by CRAT or CPT2.
- (5Z,8Z,11Z)-eicosatrienoylcarnitine [cytosol] + L-carnitine [mitochondria] <=> (5Z,8Z,11Z)-eicosatrienoylcarnitine [mitochondria] + L-carnitine [cytosol]. solute carrier ((5Z,8Z,11Z)-eicosatrienoylcarnitine), encoded by SLC22A1 or SLC25A20 or SLC22A4.
- (5Z,8Z,11Z)-eicosatrienoyl-CoA + L-carnitine <=> (5Z,8Z,11Z)-eicosatrienoylcarnitine + CoA in the mitochondria. carnitine O-acetyltransferase ((5Z,8Z,11Z)-eicosatrienoyl-CoA) (EC 2.3.1.7), encoded by CRAT or CPT2.
- heneicosanoylcarnitine [mitochondria] + L-carnitine [cytosol] <=> heneicosanoylcarnitine [cytosol] + L-carnitine [mitochondria]. solute carrier (heneicosanoylcarnitine), encoded by SLC22A1 or SLC25A20 or SLC22A4. MetaNetX MNXR158575.
- CoA + heneicosanoylcarnitine <=> heneicosanoyl-CoA + L-carnitine in the mitochondria. carnitine O-acetyltransferase (heneicosanoylcarnitine) (EC 2.3.1.7), encoded by CRAT or CPT2. MetaNetX MNXR158574.
- docosanoylcarnitine [mitochondria] + L-carnitine [cytosol] <=> docosanoylcarnitine [cytosol] + L-carnitine [mitochondria]. solute carrier (docosanoylcarnitine), encoded by SLC22A1 or SLC25A20 or SLC22A4. MetaNetX MNXR158577.
- CoA + docosanoylcarnitine <=> docosanoyl-CoA + L-carnitine in the mitochondria. carnitine O-acetyltransferase (docosanoylcarnitine) (EC 2.3.1.7), encoded by CRAT or CPT2. MetaNetX MNXR158576.
- docosenoylcarnitine [mitochondria] + L-carnitine [cytosol] <=> docosenoylcarnitine [cytosol] + L-carnitine [mitochondria]. solute carrier (docosenoylcarnitine), encoded by SLC22A1 or SLC25A20 or SLC22A4.
- (13Z)-docosenoyl-CoA + L-carnitine <=> CoA + docosenoylcarnitine in the mitochondria. carnitine O-acetyltransferase ((13Z)-docosenoyl-CoA) (EC 2.3.1.7), encoded by CRAT or CPT2.
- docosenoylcarnitine(11) [mitochondria] + L-carnitine [cytosol] <=> docosenoylcarnitine(11) [cytosol] + L-carnitine [mitochondria]. solute carrier (docosenoylcarnitine(11)), encoded by SLC22A1 or SLC25A20 or SLC22A4.
- (11Z)-docosenoyl-CoA + L-carnitine <=> CoA + docosenoylcarnitine(11) in the mitochondria. carnitine O-acetyltransferase ((11Z)-docosenoyl-CoA) (EC 2.3.1.7), encoded by CRAT or CPT2.
- L-carnitine [cytosol] + octadecatrienoylcarnitine [mitochondria] <=> L-carnitine [mitochondria] + octadecatrienoylcarnitine [cytosol]. solute carrier (L-carnitine), encoded by SLC22A1 or SLC25A20 or SLC22A4.
- CoA + octadecatrienoylcarnitine <=> L-carnitine + linolenoyl-CoA in the mitochondria. carnitine O-acetyltransferase (octadecatrienoylcarnitine) (EC 2.3.1.7), encoded by CRAT or CPT2.
- (6Z,9Z,12Z,15Z)-octadecatetraenoylcarnitine [cytosol] + L-carnitine [mitochondria] <=> (6Z,9Z,12Z,15Z)-octadecatetraenoylcarnitine [mitochondria] + L-carnitine [cytosol]. solute carrier ((6Z,9Z,12Z,15Z)-octadecatetraenoylcarnitine), encoded by SLC22A9 or SLC22A1 or SLC25A20 or SLC22A4. MetaNetX MNXR158584.
- (6Z,9Z,12Z,15Z)-octadecatetraenoyl-CoA + L-carnitine <=> (6Z,9Z,12Z,15Z)-octadecatetraenoylcarnitine + CoA in the mitochondria. carnitine O-acetyltransferase ((6Z,9Z,12Z,15Z)-octadecatetraenoyl-CoA) (EC 2.3.1.7), encoded by CRAT or CPT2. MetaNetX MNXR104602.
- (8Z,11Z,14Z,17Z)-eicosatetraenoylcarnitine [cytosol] + L-carnitine [mitochondria] <=> (8Z,11Z,14Z,17Z)-eicosatetraenoylcarnitine [mitochondria] + L-carnitine [cytosol]. solute carrier ((8Z,11Z,14Z,17Z)-eicosatetraenoylcarnitine), encoded by SLC22A1 or SLC25A20 or SLC22A4.
- (8Z,11Z,14Z,17Z)-eicosatetraenoyl-CoA + L-carnitine <=> (8Z,11Z,14Z,17Z)-eicosatetraenoylcarnitine + CoA in the mitochondria. carnitine O-acetyltransferase ((8Z,11Z,14Z,17Z)-eicosatetraenoyl-CoA) (EC 2.3.1.7), encoded by CRAT or CPT2.
- (5Z,8Z,11Z,14Z,17Z)-eicosapentaenoylcarnitine [cytosol] + L-carnitine [mitochondria] <=> (5Z,8Z,11Z,14Z,17Z)-eicosapentaenoylcarnitine [mitochondria] + L-carnitine [cytosol]. solute carrier ((5Z,8Z,11Z,14Z,17Z)-eicosapentaenoylcarnitine), encoded by SLC22A1 or SLC25A20 or SLC22A4.
- (5Z,8Z,11Z,14Z,17Z)-eicosapentaenoyl-CoA + L-carnitine <=> (5Z,8Z,11Z,14Z,17Z)-eicosapentaenoylcarnitine + CoA in the mitochondria. carnitine O-acetyltransferase ((5Z,8Z,11Z,14Z,17Z)-eicosapentaenoyl-CoA) (EC 2.3.1.7), encoded by CRAT or CPT2.
- (7Z,10Z,13Z,16Z,19Z)-docosapentaenoylcarnitine [cytosol] + L-carnitine [mitochondria] <=> (7Z,10Z,13Z,16Z,19Z)-docosapentaenoylcarnitine [mitochondria] + L-carnitine [cytosol]. solute carrier ((7Z,10Z,13Z,16Z,19Z)-docosapentaenoylcarnitine), encoded by SLC22A1 or SLC25A20 or SLC22A4. MetaNetX MNXR158587.
- (7Z,10Z,13Z,16Z,19Z)-docosapentaenoyl-CoA + L-carnitine <=> (7Z,10Z,13Z,16Z,19Z)-docosapentaenoylcarnitine + CoA in the mitochondria. carnitine O-acetyltransferase ((7Z,10Z,13Z,16Z,19Z)-docosapentaenoyl-CoA) (EC 2.3.1.7), encoded by CRAT or CPT2. MetaNetX MNXR96771.
- docosahexaenoylcarnitine [mitochondria] + L-carnitine [cytosol] <=> docosahexaenoylcarnitine [cytosol] + L-carnitine [mitochondria]. solute carrier (docosahexaenoylcarnitine), encoded by SLC22A1 or SLC25A20 or SLC22A4. MetaNetX MNXR158588.
- (4Z,7Z,10Z,13Z,16Z,19Z)-docosahexaenoyl-CoA + L-carnitine <=> CoA + docosahexaenoylcarnitine in the mitochondria. carnitine O-acetyltransferase ((4Z,7Z,10Z,13Z,16Z,19Z)-docosahexaenoyl-CoA) (EC 2.3.1.7), encoded by CRAT or CPT2. MetaNetX MNXR96403.
- (11Z,14Z,17Z)-eicosatrienoylcarnitine [cytosol] + L-carnitine [mitochondria] <=> (11Z,14Z,17Z)-eicosatrienoylcarnitine [mitochondria] + L-carnitine [cytosol]. solute carrier ((11Z,14Z,17Z)-eicosatrienoylcarnitine), encoded by SLC25A20 or SLC22A4. PMID 10215651, 15107849, 16729965.
- (11Z,14Z,17Z)-eicosatrienoyl-CoA + L-carnitine <=> (11Z,14Z,17Z)-eicosatrienoylcarnitine + CoA in the mitochondria. carnitine O-acetyltransferase ((11Z,14Z,17Z)-eicosatrienoyl-CoA) (EC 2.3.1.7), encoded by CRAT or CPT2.
- 13,16,19-docosatrienoylcarnitine [cytosol] + L-carnitine [mitochondria] <=> 13,16,19-docosatrienoylcarnitine [mitochondria] + L-carnitine [cytosol]. solute carrier (13,16,19-docosatrienoylcarnitine), encoded by SLC22A1 or SLC25A20 or SLC22A4.
- 13,16,19-docosatrienoyl-CoA + L-carnitine <=> 13,16,19-docosatrienoylcarnitine + CoA in the mitochondria. carnitine O-acetyltransferase (13,16,19-docosatrienoyl-CoA) (EC 2.3.1.7), encoded by CRAT or CPT2.
- 10,13,16,19-docosatetraenoylcarnitine [cytosol] + L-carnitine [mitochondria] <=> 10,13,16,19-docosatetraenoylcarnitine [mitochondria] + L-carnitine [cytosol]. solute carrier (10,13,16,19-docosatetraenoylcarnitine), encoded by SLC22A1 or SLC25A20 or SLC22A4.
- 10,13,16,19-docosatetraenoyl-CoA + L-carnitine <=> 10,13,16,19-docosatetraenoylcarnitine + CoA in the mitochondria. carnitine O-acetyltransferase (10,13,16,19-docosatetraenoyl-CoA) (EC 2.3.1.7), encoded by CRAT or CPT2.
- L-carnitine [cytosol] + linoleic-carnitine [mitochondria] <=> L-carnitine [mitochondria] + linoleic-carnitine [cytosol]. solute carrier (L-carnitine), encoded by SLC22A9 or SLC22A1 or SLC25A20 or SLC22A4. MetaNetX MNXR105419.
- gamma-linolenoylcarnitine [mitochondria] + L-carnitine [cytosol] <=> gamma-linolenoylcarnitine [cytosol] + L-carnitine [mitochondria]. solute carrier (gamma-linolenoylcarnitine), encoded by SLC25A20 or SLC22A4. MetaNetX MNXR155037.
- CoA + gamma-linolenoylcarnitine <=> gamma-linolenoyl-CoA + L-carnitine in the mitochondria. carnitine O-acetyltransferase (gamma-linolenoylcarnitine) (EC 2.3.1.7), encoded by CRAT or CPT2. MetaNetX MNXR101112.
- eicosatrienoylcarnitine [mitochondria] + L-carnitine [cytosol] <=> eicosatrienoylcarnitine [cytosol] + L-carnitine [mitochondria]. solute carrier (eicosatrienoylcarnitine), encoded by SLC22A1 or SLC25A20 or SLC22A4.
- CoA + eicosatrienoylcarnitine <=> dihomo-gamma-linolenoyl-CoA + L-carnitine in the mitochondria. carnitine O-acetyltransferase (eicosatrienoylcarnitine) (EC 2.3.1.7), encoded by CRAT or CPT2.
- arachidonyl-carnitine [mitochondria] + L-carnitine [cytosol] <=> arachidonyl-carnitine [cytosol] + L-carnitine [mitochondria]. solute carrier (arachidonyl-carnitine), encoded by SLC22A1 or SLC25A20 or SLC22A4. MetaNetX MNXR105421.
- arachidonyl-carnitine + CoA <=> arachidonoyl-CoA + L-carnitine in the mitochondria. palmitoyl-CoA:L-carnitine O-palmitoyltransferase (EC 2.3.1.7), encoded by CRAT or CPT2. MetaNetX MNXR96400.
- L-carnitine [cytosol] + docosatetraenoylcarnitine [mitochondria] <=> L-carnitine [mitochondria] + docosatetraenoylcarnitine [cytosol]. solute carrier (L-carnitine), encoded by SLC25A20 or SLC22A4. MetaNetX MNXR158597.
- (7Z,10Z,13Z,16Z)-docosatetraenoyl-CoA + L-carnitine <=> CoA + docosatetraenoylcarnitine in the mitochondria. carnitine O-acetyltransferase ((7Z,10Z,13Z,16Z)-docosatetraenoyl-CoA) (EC 2.3.1.7), encoded by CRAT or CPT2.
- (4Z,7Z,10Z,13Z,16Z)-docosapentaenoylcarnitine [cytosol] + L-carnitine [mitochondria] <=> (4Z,7Z,10Z,13Z,16Z)-docosapentaenoylcarnitine [mitochondria] + L-carnitine [cytosol]. solute carrier ((4Z,7Z,10Z,13Z,16Z)-docosapentaenoylcarnitine), encoded by SLC22A1 or SLC25A20 or SLC22A4. MetaNetX MNXR158597.
- (4Z,7Z,10Z,13Z,16Z)-docosapentaenoyl-CoA + L-carnitine <=> (4Z,7Z,10Z,13Z,16Z)-docosapentaenoylcarnitine + CoA in the mitochondria. carnitine O-acetyltransferase ((4Z,7Z,10Z,13Z,16Z)-docosapentaenoyl-CoA) (EC 2.3.1.7), encoded by CRAT or CPT2. MetaNetX MNXR97196.
- eicosadienoylcarnitine [mitochondria] + L-carnitine [cytosol] <=> eicosadienoylcarnitine [cytosol] + L-carnitine [mitochondria]. solute carrier (eicosadienoylcarnitine), encoded by SLC22A1 or SLC25A20 or SLC22A4. MetaNetX MNXR158599.
- (11Z,14Z)-eicosadienoyl-CoA + L-carnitine <=> CoA + eicosadienoylcarnitine in the mitochondria. carnitine O-acetyltransferase ((11Z,14Z)-eicosadienoyl-CoA) (EC 2.3.1.7), encoded by CRAT or CPT2. MetaNetX MNXR158598.
- (13Z,16Z)-docosadienoylcarnitine [cytosol] + L-carnitine [mitochondria] <=> (13Z,16Z)-docosadienoylcarnitine [mitochondria] + L-carnitine [cytosol]. solute carrier ((13Z,16Z)-docosadienoylcarnitine), encoded by SLC22A9 or SLC22A1 or SLC25A20 or SLC22A4.
- (13Z,16Z)-docosadienoyl-CoA + L-carnitine <=> (13Z,16Z)-docosadienoylcarnitine + CoA + H+ in the mitochondria. carnitine O-acetyltransferase ((13Z,16Z)-docosadienoyl-CoA) (EC 2.3.1.7), encoded by CRAT or CPT2.
- 10,13,16-docosatrienoylcarnitine [cytosol] + L-carnitine [mitochondria] <=> 10,13,16-docosatrienoylcarnitine [mitochondria] + L-carnitine [cytosol]. solute carrier (10,13,16-docosatrienoylcarnitine), encoded by SLC22A9 or SLC22A1 or SLC25A20 or SLC22A4.
- 10,13,16-docosatrienoyl-CoA + L-carnitine <=> 10,13,16-docosatrienoylcarnitine + CoA in the mitochondria. carnitine O-acetyltransferase (10,13,16-docosatrienoyl-CoA) (EC 2.3.1.7), encoded by CRAT or CPT2.
- 4,8-dimethylnonanoylcarnitine [cytosol] + L-carnitine [mitochondria] <=> 4,8-dimethylnonanoylcarnitine [mitochondria] + L-carnitine [cytosol]. 4,8-dimethylnonanoylcarnitine to 4,8-dimethylnonanoylcarnitine conversion, no gene assigned. MetaNetX MNXR158717.
- 4(R),8-dimethyl-nonanoyl-CoA + L-carnitine <=> 4,8-dimethylnonanoylcarnitine + CoA in the mitochondria. 4(R),8-dimethyl-nonanoyl-CoA to 4,8-dimethylnonanoylcarnitine conversion, no gene assigned. MetaNetX MNXR190742.
- 2,6-dimethylheptanoyl-carnitine [cytosol] + L-carnitine [mitochondria] <=> 2,6-dimethylheptanoyl-carnitine [mitochondria] + L-carnitine [cytosol]. 2,6-dimethylheptanoyl-carnitine to 2,6-dimethylheptanoyl-carnitine conversion, no gene assigned.
- 2(S),6-dimethyl-heptanoyl-CoA + L-carnitine <=> 2,6-dimethylheptanoyl-carnitine + CoA in the mitochondria. 2(S),6-dimethyl-heptanoyl-CoA to 2,6-dimethylheptanoyl-carnitine conversion, no gene assigned.
- CoA + linoleic-carnitine => L-carnitine + linoleoyl-CoA in the mitochondria. carnitine O-acetyltransferase (linoleic-carnitine) (EC 2.3.1.7), encoded by CRAT or CPT2.

Genes: SLC25A20, CRAT, CPT2, CROT, SLC22A1, SLC22A4, SLC22A9